Primary bile acid biosynthesis in Escherichia coli O83:H1 (strain NRG 857C / AIEC)
Subsystem of Path2Models BMID000000142659, a genome-scale metabolic model of Escherichia coli O83:H1 (strain NRG 857C / AIEC). It holds 1 reaction.
The model assigns no subsystems; reactions are grouped by the KEGG pathway of their KEGG reaction, so a group may be only a fragment of its pathway. Arrows are two-way because the pipeline did not curate directions.

1. Glycocholate amidohydrolase, EC 3.5.1.24
   glycocholate + H2O <=> glycine + cholate  (intracellular)